One subsystem of 2702.99 (emmamglass/bacterialvaginosis_interactions), a genome-scale metabolic model of Gardnerella vaginalis: 5 reactions and 5 genes.
The model file names no subsystems; reactions are grouped by the subsystem or pathway that their identifiers have in BiGG, VMH, KEGG or MetaCyc, so a group may be only a fragment of its pathway.
The model names genes by KEGG entries, such as gvg:HMPREF0421_20841. These are probably homologs, not this organism's own genes.

reaction | equation | compartment | EC | gene rule | PMID
3,4-Dihydroxyphenylglycolaldehyde Reductase | 3,4-Dihydroxymandelaldehyde + NADH + H+ ⇌ 3,4-Dihydroxyphenylethyleneglycol + NAD | cytosol | 1.1.1.1 | gvg:HMPREF0421_20841 or gvh:HMPREF9231_0240 | -
3-(4-Hydroxyphenyl)pyruvate keto-enol-isomerase | p-hydroxyphenylpyruvate → 4-Hydroxy-enol-phenylpyruvate | cytosol | 5.3.2.1 | nos:Nos7107_4337 | -
3,4-Dihydroxy-L-Phenylalanine:Oxygen 4,5-Oxidoreductase (Recyclizing) | O2 + L-Dopa → 4-(L-Alanin-3-yl)-2-hydroxy-cis,cis-muconate 6-semialdehyde + H+ | cytosol | 1.13.11.-, 1.13.11.29 | mtv:RVBD_0781 | -
5-Oxopent-3-ene-1,2,5-tricarboxylate carboxy-lyase | 5-Carboxy-2-oxohept-3-enedioate + H+ → 2-Hydroxyhepta-2,4-dienedioate + CO2 | cytosol | 4.1.1.68 | aad:TC41_0457 | -
rxn02885 | 2-Oxohept-3-enedioate ⇌ 2-Hydroxyhepta-2,4-dienedioate | cytosol | 5.3.2.M1, 5.3.3.- | aad:TC41_0457 | -

Genes: gvg:HMPREF0421_20841, gvh:HMPREF9231_0240, nos:Nos7107_4337, mtv:RVBD_0781, aad:TC41_0457

Subsystem: Tyrosine metabolism